One subsystem of 1407462.3 (emmamglass/PATHGENN), a genome-scale metabolic model of Helicobacter pylori BM012A: 6 reactions and 6 genes.
The model file names no subsystems; reactions are grouped by the subsystem or pathway that their identifiers have in BiGG, VMH, KEGG or MetaCyc, so a group may be only a fragment of its pathway.
The model names genes by KEGG entries, such as heb:U063_0977. These are probably homologs, not this organism's own genes.

- Phenylpyruvate + L-Glutamate ⇌ L-Phenylalanine + 2-Oxoglutarate in the cytosol. Phenylalanine Transaminase (EC 2.6.1.1, 2.6.1.5, 2.6.1.57), encoded by heb:U063_0977.
- 2-Phenylacetamide + H2O + H+ ⇌ NH3 + PACT in the cytosol. 2-phenylacetamide amidohydrolase (EC 3.5.1.4), encoded by hpa:HPAG1_0296.
- PACT + ATP + CoA → Phenylacetyl-CoA + PPi + AMP + 2 H+ in the cytosol. Phenylacetate-Coa Ligase (EC 6.2.1.30), encoded by dalk:DSCA_28400 or dwd:DSCW_47150.
- 2-Hydroxy-6-ketononatrienedioate + H2O → H+ + Fumarate + Oxopent-4-enoate in the cytosol. 2-hydroxy-6-ketononotrienedioate hydrolase (EC 3.7.1.-, 3.7.1.14), encoded by crx:CRECT_1183.
- Oxopent-4-enoate + H2O ⇌ 4-Hydroxy-2-oxovalerate in the cytosol. 2-oxopent-4-enoate hydratase (EC 4.2.1.80), encoded by ebw:BWG_0239.
- 2-Hydroxy-6-oxonona-2,4-diene-1,9-dioate + H2O → Succinate + H+ + Oxopent-4-enoate in the cytosol. 2-Hydroxy-6-Oxonona-2,4-Diene-1,9-Dioate Succinylhydrolase (EC 3.7.1.-, 3.7.1.14), encoded by crx:CRECT_1183.

Genes: heb:U063_0977, dalk:DSCA_28400, dwd:DSCW_47150, hpa:HPAG1_0296, ebw:BWG_0239, crx:CRECT_1183

Subsystem: Phenylalanine metabolism